A KEGG organism pathway
Organism: Aerococcus urinaeequi (Prokaryotes > Bacteria > Bacilli > Aerococcus) (part 1 of 5)
Derived from the reference map by orthology, which does not show that the pathway is active here.

Reaction sequence 1:
Step 1: Acetyl-[acyl-carrier protein] + Malonyl-[acyl-carrier protein] <=> Acetoacetyl-[acp]. Acetyl-[acyl-carrier protein] + Malonyl-[acyl-carrier protein] <=> Acetoacetyl-[acp] + CO2 + Acyl-carrier protein (R04355, EC 2.3.1.179). Catalysed by 3-oxoacyl-[acyl-carrier-protein] synthase II: APT62_05265.
Step 2: Acetoacetyl-[acp] <=> (3R)-3-Hydroxybutanoyl-[acyl-carrier protein]. (3R)-3-Hydroxybutanoyl-[acyl-carrier protein] + NADP+ <=> Acetoacetyl-[acp] + NADPH + H+ (R04533, EC 1.1.1.100). Catalysed by 3-oxoacyl-[acyl-carrier protein] reductase: APT62_00550, APT62_05270, APT62_07730.
Step 3: (3R)-3-Hydroxybutanoyl-[acyl-carrier protein] <=> But-2-enoyl-[acyl-carrier protein]. (3R)-3-Hydroxybutanoyl-[acyl-carrier protein] <=> But-2-enoyl-[acyl-carrier protein] + H2O (R04428, EC 4.2.1.59). Catalysed by 3-hydroxyacyl-[acyl-carrier-protein] dehydratase: APT62_05255.
Step 4: But-2-enoyl-[acyl-carrier protein] <=> Butyryl-[acp]. Butyryl-[acp] + NAD+ <=> But-2-enoyl-[acyl-carrier protein] + NADH + H+ (R04429, EC 1.3.1.9). Catalysed by enoyl-[acyl-carrier protein] reductase / trans-2-enoyl-CoA reductase (NAD+): APT62_08110; enoyl-[acyl-carrier protein] reductase II: APT62_05280.
Step 5: Butyryl-[acp] + Malonyl-[acyl-carrier protein] <=> 3-Oxohexanoyl-[acp]. Butyryl-[acp] + Malonyl-[acyl-carrier protein] <=> 3-Oxohexanoyl-[acp] + CO2 + Acyl-carrier protein (R04952, EC 2.3.1.179). Catalysed by 3-oxoacyl-[acyl-carrier-protein] synthase II: APT62_05265.
Step 6: 3-Oxohexanoyl-[acp] <=> (3R)-3-Hydroxyhexanoyl-[acyl-carrier protein]. (3R)-3-Hydroxyhexanoyl-[acyl-carrier protein] + NADP+ <=> 3-Oxohexanoyl-[acp] + NADPH + H+ (R04953, EC 1.1.1.100). Catalysed by 3-oxoacyl-[acyl-carrier protein] reductase: APT62_00550, APT62_05270, APT62_07730.
Step 7: (3R)-3-Hydroxyhexanoyl-[acyl-carrier protein] <=> trans-Hex-2-enoyl-[acp]. (3R)-3-Hydroxyhexanoyl-[acyl-carrier protein] <=> trans-Hex-2-enoyl-[acp] + H2O (R04954, EC 4.2.1.59). Catalysed by 3-hydroxyacyl-[acyl-carrier-protein] dehydratase: APT62_05255.
Step 8: trans-Hex-2-enoyl-[acp] <=> Hexanoyl-[acp]. Hexanoyl-[acp] + NAD+ <=> trans-Hex-2-enoyl-[acp] + NADH + H+ (R04955, EC 1.3.1.9). Catalysed by enoyl-[acyl-carrier protein] reductase / trans-2-enoyl-CoA reductase (NAD+): APT62_08110; enoyl-[acyl-carrier protein] reductase II: APT62_05280.
Step 9: Hexanoyl-[acp] + Malonyl-[acyl-carrier protein] <=> 3-Oxooctanoyl-[acp]. Hexanoyl-[acp] + Malonyl-[acyl-carrier protein] <=> 3-Oxooctanoyl-[acp] + CO2 + Acyl-carrier protein (R04957, EC 2.3.1.179). Catalysed by 3-oxoacyl-[acyl-carrier-protein] synthase II: APT62_05265.
Step 10: 3-Oxooctanoyl-[acp] <=> (3R)-3-Hydroxyoctanoyl-[acyl-carrier protein]. (3R)-3-Hydroxyoctanoyl-[acyl-carrier protein] + NADP+ <=> 3-Oxooctanoyl-[acp] + NADPH + H+ (R04536, EC 1.1.1.100). Catalysed by 3-oxoacyl-[acyl-carrier protein] reductase: APT62_00550, APT62_05270, APT62_07730.
Step 11: (3R)-3-Hydroxyoctanoyl-[acyl-carrier protein] <=> trans-Oct-2-enoyl-[acp]. (3R)-3-Hydroxyoctanoyl-[acyl-carrier protein] <=> trans-Oct-2-enoyl-[acp] + H2O (R04537, EC 4.2.1.59). Catalysed by 3-hydroxyacyl-[acyl-carrier-protein] dehydratase: APT62_05255.
Step 12: trans-Oct-2-enoyl-[acp] <=> Octanoyl-[acp]. Octanoyl-[acp] + NAD+ <=> trans-Oct-2-enoyl-[acp] + NADH + H+ (R04958, EC 1.3.1.9). Catalysed by enoyl-[acyl-carrier protein] reductase / trans-2-enoyl-CoA reductase (NAD+): APT62_08110; enoyl-[acyl-carrier protein] reductase II: APT62_05280.
Step 13: Octanoyl-[acp] + Malonyl-[acyl-carrier protein] <=> 3-Oxodecanoyl-[acp]. Octanoyl-[acp] + Malonyl-[acyl-carrier protein] <=> 3-Oxodecanoyl-[acp] + CO2 + Acyl-carrier protein (R04960, EC 2.3.1.179). Catalysed by 3-oxoacyl-[acyl-carrier-protein] synthase II: APT62_05265.
Step 14: 3-Oxodecanoyl-[acp] <=> (3R)-3-Hydroxydecanoyl-[acyl-carrier protein]. (3R)-3-Hydroxydecanoyl-[acyl-carrier protein] + NADP+ <=> 3-Oxodecanoyl-[acp] + NADPH (R04534, EC 1.1.1.100). Catalysed by 3-oxoacyl-[acyl-carrier protein] reductase: APT62_00550, APT62_05270, APT62_07730.
Step 15: (3R)-3-Hydroxydecanoyl-[acyl-carrier protein] <=> trans-Dec-2-enoyl-[acp]. (3R)-3-Hydroxydecanoyl-[acyl-carrier protein] <=> trans-Dec-2-enoyl-[acp] + H2O (R04535, EC 4.2.1.59). Catalysed by 3-hydroxyacyl-[acyl-carrier-protein] dehydratase: APT62_05255.
Step 16: trans-Dec-2-enoyl-[acp] <=> Decanoyl-[acp]. Decanoyl-[acp] + NAD+ <=> trans-Dec-2-enoyl-[acp] + NADH + H+ (R04961, EC 1.3.1.9). Catalysed by enoyl-[acyl-carrier protein] reductase / trans-2-enoyl-CoA reductase (NAD+): APT62_08110; enoyl-[acyl-carrier protein] reductase II: APT62_05280.
Step 17: Decanoyl-[acp] + Malonyl-[acyl-carrier protein] <=> 3-Oxododecanoyl-[acp]. Decanoyl-[acp] + Malonyl-[acyl-carrier protein] <=> 3-Oxododecanoyl-[acp] + CO2 + Acyl-carrier protein (R04963, EC 2.3.1.179). Catalysed by 3-oxoacyl-[acyl-carrier-protein] synthase II: APT62_05265.
Step 18: 3-Oxododecanoyl-[acp] <=> (3R)-3-Hydroxydodecanoyl-[acyl-carrier protein]. (3R)-3-Hydroxydodecanoyl-[acyl-carrier protein] + NADP+ <=> 3-Oxododecanoyl-[acp] + NADPH + H+ (R04964, EC 1.1.1.100). Catalysed by 3-oxoacyl-[acyl-carrier protein] reductase: APT62_00550, APT62_05270, APT62_07730.
Step 19: (3R)-3-Hydroxydodecanoyl-[acyl-carrier protein] <=> trans-Dodec-2-enoyl-[acp]. (3R)-3-Hydroxydodecanoyl-[acyl-carrier protein] <=> trans-Dodec-2-enoyl-[acp] + H2O (R04965, EC 4.2.1.59). Catalysed by 3-hydroxyacyl-[acyl-carrier-protein] dehydratase: APT62_05255.
Step 20: trans-Dodec-2-enoyl-[acp] <=> Dodecanoyl-[acyl-carrier protein]. Dodecanoyl-[acyl-carrier protein] + NAD+ <=> trans-Dodec-2-enoyl-[acp] + NADH + H+ (R04724, EC 1.3.1.9). Catalysed by enoyl-[acyl-carrier protein] reductase / trans-2-enoyl-CoA reductase (NAD+): APT62_08110; enoyl-[acyl-carrier protein] reductase II: APT62_05280.
Step 21: Dodecanoyl-[acyl-carrier protein] + Malonyl-[acyl-carrier protein] <=> 3-Oxotetradecanoyl-[acp]. Dodecanoyl-[acyl-carrier protein] + Malonyl-[acyl-carrier protein] <=> 3-Oxotetradecanoyl-[acp] + CO2 + Acyl-carrier protein (R04726, EC 2.3.1.179). Catalysed by 3-oxoacyl-[acyl-carrier-protein] synthase II: APT62_05265.
Step 22: 3-Oxotetradecanoyl-[acp] <=> (3R)-3-Hydroxytetradecanoyl-[acyl-carrier protein]. (3R)-3-Hydroxytetradecanoyl-[acyl-carrier protein] + NADP+ <=> 3-Oxotetradecanoyl-[acp] + NADPH + H+ (R04566, EC 1.1.1.100). Catalysed by 3-oxoacyl-[acyl-carrier protein] reductase: APT62_00550, APT62_05270, APT62_07730.
Step 23: (3R)-3-Hydroxytetradecanoyl-[acyl-carrier protein] <=> trans-Tetradec-2-enoyl-[acp]. (3R)-3-Hydroxytetradecanoyl-[acyl-carrier protein] <=> trans-Tetradec-2-enoyl-[acp] + H2O (R04568, EC 4.2.1.59). Catalysed by 3-hydroxyacyl-[acyl-carrier-protein] dehydratase: APT62_05255.
Step 24: trans-Tetradec-2-enoyl-[acp] <=> Tetradecanoyl-[acp]. Tetradecanoyl-[acp] + NAD+ <=> trans-Tetradec-2-enoyl-[acp] + NADH + H+ (R04966, EC 1.3.1.9). Catalysed by enoyl-[acyl-carrier protein] reductase / trans-2-enoyl-CoA reductase (NAD+): APT62_08110; enoyl-[acyl-carrier protein] reductase II: APT62_05280.
Step 25: Tetradecanoyl-[acp] + Malonyl-[acyl-carrier protein] <=> 3-Oxohexadecanoyl-[acp]. Tetradecanoyl-[acp] + Malonyl-[acyl-carrier protein] <=> 3-Oxohexadecanoyl-[acp] + CO2 + Acyl-carrier protein (R04968, EC 2.3.1.179). Catalysed by 3-oxoacyl-[acyl-carrier-protein] synthase II: APT62_05265.
Step 26: 3-Oxohexadecanoyl-[acp] <=> (3R)-3-Hydroxypalmitoyl-[acyl-carrier protein]. (3R)-3-Hydroxypalmitoyl-[acyl-carrier protein] + NADP+ <=> 3-Oxohexadecanoyl-[acp] + NADPH + H+ (R04543, EC 1.1.1.100). Catalysed by 3-oxoacyl-[acyl-carrier protein] reductase: APT62_00550, APT62_05270, APT62_07730.
Step 27: (3R)-3-Hydroxypalmitoyl-[acyl-carrier protein] <=> trans-Hexadec-2-enoyl-[acp]. (3R)-3-Hydroxypalmitoyl-[acyl-carrier protein] <=> trans-Hexadec-2-enoyl-[acp] + H2O (R04544, EC 4.2.1.59). Catalysed by 3-hydroxyacyl-[acyl-carrier-protein] dehydratase: APT62_05255.
Step 28: trans-Hexadec-2-enoyl-[acp] <=> Hexadecanoyl-[acp]. Hexadecanoyl-[acp] + NAD+ <=> trans-Hexadec-2-enoyl-[acp] + NADH + H+ (R04969, EC 1.3.1.9). Catalysed by enoyl-[acyl-carrier protein] reductase / trans-2-enoyl-CoA reductase (NAD+): APT62_08110; enoyl-[acyl-carrier protein] reductase II: APT62_05280.

Reaction sequence 2 (genes listed for only part of it):
Step 1: GTP <=> Formamidopyrimidine nucleoside triphosphate. GTP + H2O <=> Formamidopyrimidine nucleoside triphosphate (R00428, EC 3.5.4.16). Catalysed by GTP cyclohydrolase IA: APT62_07110.
Step 2: Formamidopyrimidine nucleoside triphosphate <=> 2,5-Diaminopyrimidine nucleoside triphosphate. Formamidopyrimidine nucleoside triphosphate + H2O <=> 2,5-Diaminopyrimidine nucleoside triphosphate + Formate (R05046, EC 3.5.4.16). Catalysed by GTP cyclohydrolase IA: APT62_07110.
Step 3: 2,5-Diaminopyrimidine nucleoside triphosphate <=> 2,5-Diamino-6-(5'-triphosphoryl-3',4'-trihydroxy-2'-oxopentyl)-amino-4-oxopyrimidine (R05048, EC 3.5.4.16). Catalysed by GTP cyclohydrolase IA: APT62_07110.
Step 4: 2,5-Diamino-6-(5'-triphosphoryl-3',4'-trihydroxy-2'-oxopentyl)-amino-4-oxopyrimidine <=> 7,8-Dihydroneopterin 3'-triphosphate. 7,8-Dihydroneopterin 3'-triphosphate + H2O <=> 2,5-Diamino-6-(5'-triphosphoryl-3',4'-trihydroxy-2'-oxopentyl)-amino-4-oxopyrimidine (R04639, EC 3.5.4.16). Catalysed by GTP cyclohydrolase IA: APT62_07110.
Step 5: 7,8-Dihydroneopterin 3'-triphosphate <=> Dihydroneopterin phosphate. Reaction R04638. No gene is listed for this step.
Step 6: Dihydroneopterin phosphate <=> 7,8-Dihydroneopterin. Reaction R04621. No gene is listed for this step.
  Alternative to steps 5-6: 7,8-Dihydroneopterin 3'-triphosphate <=> 7,8-Dihydroneopterin. 7,8-Dihydroneopterin 3'-triphosphate + 3 H2O <=> 7,8-Dihydroneopterin + 3 Orthophosphate (R04620, EC 3.1.3.1). Catalysed by alkaline phosphatase: APT62_07150.
Step 7: 7,8-Dihydroneopterin <=> 6-(Hydroxymethyl)-7,8-dihydropterin. 7,8-Dihydroneopterin <=> Glycolaldehyde + 6-(Hydroxymethyl)-7,8-dihydropterin (R03504, EC 4.1.2.25). Catalysed by 7,8-dihydroneopterin aldolase/epimerase/oxygenase: APT62_07100.
Step 8: 6-(Hydroxymethyl)-7,8-dihydropterin <=> 6-Hydroxymethyl-7,8-dihydropterin diphosphate. ATP + 6-(Hydroxymethyl)-7,8-dihydropterin <=> AMP + 6-Hydroxymethyl-7,8-dihydropterin diphosphate (R03503, EC 2.7.6.3). Catalysed by 2-amino-4-hydroxy-6-hydroxymethyldihydropteridine diphosphokinase: APT62_07095.
Step 9: From the product of step 7: 6-(Hydroxymethyl)-7,8-dihydropterin <=> Dihydropteroate. 6-(Hydroxymethyl)-7,8-dihydropterin + 4-Aminobenzoate <=> Dihydropteroate + H2O (R03066, EC 2.5.1.15). Catalysed by dihydropteroate synthase: APT62_07105.
Step 10: From the product of step 8: 6-Hydroxymethyl-7,8-dihydropterin diphosphate <=> Dihydropteroate. 6-Hydroxymethyl-7,8-dihydropterin diphosphate + 4-Aminobenzoate <=> Diphosphate + Dihydropteroate (R03067, EC 2.5.1.15). Catalysed by dihydropteroate synthase: APT62_07105.
Step 11: Dihydropteroate <=> Dihydrofolate. ATP + Dihydropteroate + L-Glutamate <=> ADP + Orthophosphate + Dihydrofolate (R02237, EC 6.3.2.12, 6.3.2.17). Catalysed by dihydrofolate synthase / folylpolyglutamate synthase: APT62_03720, APT62_07115.
Step 12: Dihydrofolate <=> Tetrahydrofolate. Tetrahydrofolate + NAD+ <=> Dihydrofolate + NADH + H+ (R00936, EC 1.5.1.3). Catalysed by dihydrofolate reductase: APT62_04705. Alternatively: Tetrahydrofolate + NADP+ <=> Dihydrofolate + NADPH + H+ (R00939, EC 1.5.1.3). Catalysed by dihydrofolate reductase: APT62_04705.

Reaction sequence 3:
Step 1: beta-D-Glucose 6-phosphate <=> D-Glucono-1,5-lactone 6-phosphate. beta-D-Glucose 6-phosphate + NADP+ <=> D-Glucono-1,5-lactone 6-phosphate + NADPH + H+ (R02736, EC 1.1.1.363, 1.1.1.49). Catalysed by glucose-6-phosphate 1-dehydrogenase: APT62_03660. Alternatively: beta-D-Glucose 6-phosphate + NAD+ <=> D-Glucono-1,5-lactone 6-phosphate + NADH + H+ (R10907, EC 1.1.1.363). Catalysed by glucose-6-phosphate 1-dehydrogenase: APT62_03660.
Step 2: D-Glucono-1,5-lactone 6-phosphate <=> 6-Phospho-D-gluconate. D-Glucono-1,5-lactone 6-phosphate + H2O <=> 6-Phospho-D-gluconate (R02035, EC 3.1.1.31). Catalysed by 6-phosphogluconolactonase: APT62_04550.
Step 3: 6-Phospho-D-gluconate <=> D-Ribulose 5-phosphate. 6-Phospho-D-gluconate + NADP+ <=> D-Ribulose 5-phosphate + CO2 + NADPH + H+ (R01528, EC 1.1.1.44). Catalysed by 6-phosphogluconate dehydrogenase: APT62_00120, APT62_03445, APT62_06580. Alternatively: 6-Phospho-D-gluconate + NAD+ <=> D-Ribulose 5-phosphate + CO2 + NADH + H+ (R10221, EC 1.1.1.343). Catalysed by 6-phosphogluconate dehydrogenase: APT62_00120, APT62_03445, APT62_06580.
Step 4: D-Ribulose 5-phosphate <=> D-Xylulose 5-phosphate (R01529, EC 5.1.3.1). Catalysed by ribulose-phosphate 3-epimerase: APT62_02885.
Step 5: From the product of step 3: D-Ribulose 5-phosphate <=> D-Ribose 5-phosphate. D-Ribose 5-phosphate <=> D-Ribulose 5-phosphate (R01056, EC 5.3.1.6). Catalysed by ribose 5-phosphate isomerase A: APT62_02545.
Step 6: D-Ribose 5-phosphate + D-Xylulose 5-phosphate <=> Sedoheptulose 7-phosphate + D-Glyceraldehyde 3-phosphate. Sedoheptulose 7-phosphate + D-Glyceraldehyde 3-phosphate <=> D-Ribose 5-phosphate + D-Xylulose 5-phosphate (R01641, EC 2.2.1.1). Catalysed by transketolase: APT62_00600.
Step 7: Sedoheptulose 7-phosphate + D-Glyceraldehyde 3-phosphate <=> D-Erythrose 4-phosphate + D-Fructose 6-phosphate (R08575, EC 2.2.1.2). Catalysed by transaldolase: APT62_00605, APT62_05970.
Step 8: D-Erythrose 4-phosphate + D-Xylulose 5-phosphate <=> D-Fructose 6-phosphate + D-Glyceraldehyde 3-phosphate. D-Fructose 6-phosphate + D-Glyceraldehyde 3-phosphate <=> D-Erythrose 4-phosphate + D-Xylulose 5-phosphate (R01067, EC 2.2.1.1). Catalysed by transketolase: APT62_00600.
Step 9: D-Fructose 6-phosphate <=> alpha-D-Glucose 6-phosphate. alpha-D-Glucose 6-phosphate <=> D-Fructose 6-phosphate (R13199, EC 5.3.1.9). Catalysed by glucose-6-phosphate isomerase: pgi (APT62_06220).
Step 10: alpha-D-Glucose 6-phosphate <=> beta-D-Glucose 6-phosphate (R02739, EC 5.3.1.9). Catalysed by glucose-6-phosphate isomerase: pgi.

Reaction sequence 4:
Step 1: alpha-D-Glucose <=> alpha-D-Glucose 6-phosphate. ATP + alpha-D-Glucose <=> ADP + alpha-D-Glucose 6-phosphate (R01786, EC 2.7.1.2). Catalysed by glucokinase: APT62_03705.
Step 2: alpha-D-Glucose 6-phosphate <=> D-Fructose 6-phosphate. Reaction R13199 (pgi), as in step 9 of reaction sequence 3.
Step 3: D-Fructose 6-phosphate <=> D-Fructose 1,6-bisphosphate. ATP + D-Fructose 6-phosphate <=> ADP + D-Fructose 1,6-bisphosphate (R00756, EC 2.7.1.11). Catalysed by 6-phosphofructokinase 1: APT62_06430.
Step 4: D-Fructose 1,6-bisphosphate <=> Glycerone phosphate + D-Glyceraldehyde 3-phosphate (R01068, EC 4.1.2.13). Catalysed by fructose-bisphosphate aldolase, class I: APT62_08105; fructose-bisphosphate aldolase, class II: APT62_07060, APT62_07065.
Step 5: Glycerone phosphate <=> D-Glyceraldehyde 3-phosphate. D-Glyceraldehyde 3-phosphate <=> Glycerone phosphate (R01015, EC 5.3.1.1). Catalysed by triosephosphate isomerase (TIM): tpiA (APT62_05410).
Step 6: D-Glyceraldehyde 3-phosphate <=> 3-Phospho-D-glyceroyl phosphate. D-Glyceraldehyde 3-phosphate + Orthophosphate + NAD+ <=> 3-Phospho-D-glyceroyl phosphate + NADH + H+ (R01061, EC 1.2.1.12). Catalysed by glyceraldehyde 3-phosphate dehydrogenase (phosphorylating): APT62_05420.
Step 7: 3-Phospho-D-glyceroyl phosphate <=> 3-Phospho-D-glycerate. ATP + 3-Phospho-D-glycerate <=> ADP + 3-Phospho-D-glyceroyl phosphate (R01512, EC 2.7.2.3). Catalysed by phosphoglycerate kinase: APT62_05415.
Step 8: 3-Phospho-D-glycerate <=> 2-Phospho-D-glycerate. 2-Phospho-D-glycerate <=> 3-Phospho-D-glycerate (R01518, EC 5.4.2.11, 5.4.2.12). Catalysed by 2,3-bisphosphoglycerate-dependent phosphoglycerate mutase: gpmA (APT62_01955); 2,3-bisphosphoglycerate-independent phosphoglycerate mutase: APT62_05405.
Step 9: 2-Phospho-D-glycerate <=> Phosphoenolpyruvate. 2-Phospho-D-glycerate <=> Phosphoenolpyruvate + H2O (R00658, EC 4.2.1.11). Catalysed by enolase 1/2/3: eno (APT62_05400).
Step 10: Phosphoenolpyruvate <=> Pyruvate. ATP + Pyruvate <=> ADP + Phosphoenolpyruvate (R00200, EC 2.7.1.40). Catalysed by pyruvate kinase: APT62_03320, APT62_06425.

Reaction sequence 5 (genes listed for only part of it):
Step 1: L-Aspartate <=> 4-Phospho-L-aspartate. ATP + L-Aspartate <=> ADP + 4-Phospho-L-aspartate (R00480, EC 2.7.2.4). Catalysed by aspartate kinase: APT62_04510.
Step 2: 4-Phospho-L-aspartate <=> L-Aspartate 4-semialdehyde. L-Aspartate 4-semialdehyde + Orthophosphate + NADP+ <=> 4-Phospho-L-aspartate + NADPH + H+ (R02291, EC 1.2.1.11). Catalysed by aspartate-semialdehyde dehydrogenase: APT62_02815.
Step 3: L-Aspartate 4-semialdehyde <=> L-Homoserine. L-Homoserine + NAD+ <=> L-Aspartate 4-semialdehyde + NADH + H+ (R01773, EC 1.1.1.3). Catalysed by homoserine dehydrogenase: APT62_06790. Alternatively: L-Homoserine + NADP+ <=> L-Aspartate 4-semialdehyde + NADPH + H+ (R01775, EC 1.1.1.3). Catalysed by homoserine dehydrogenase: APT62_06790.
Step 4: L-Homoserine <=> O-Succinyl-L-homoserine. Succinyl-CoA + L-Homoserine <=> CoA + O-Succinyl-L-homoserine (R01777, EC 2.3.1.46). Catalysed by homoserine O-succinyltransferase/O-acetyltransferase: APT62_06865.
Step 5: O-Succinyl-L-homoserine <=> L-Cystathionine. O-Succinyl-L-homoserine + L-Cysteine <=> L-Cystathionine + Succinate (R03260, EC 2.5.1.48). Catalysed by cystathionine gamma-synthase: APT62_00345.
Step 6: From the product of step 3: L-Homoserine <=> O-Phospho-L-homoserine. ATP + L-Homoserine <=> ADP + O-Phospho-L-homoserine (R01771, EC 2.7.1.39). Catalysed by homoserine kinase: APT62_06785.
Step 7: O-Phospho-L-homoserine <=> L-Cystathionine. Reaction R13363. No gene is listed for this step.
Step 8: L-Cystathionine <=> L-Homocysteine. L-Cystathionine + H2O <=> L-Homocysteine + Ammonia + Pyruvate (R01286, EC 4.4.1.13). Catalysed by cysteine-S-conjugate beta-lyase: APT62_09335.
Step 9: L-Homocysteine <=> L-Methionine. 5-Methyltetrahydropteroyltri-L-glutamate + L-Homocysteine <=> Tetrahydropteroyltri-L-glutamate + L-Methionine (R04405, EC 2.1.1.14). Catalysed by 5-methyltetrahydropteroyltriglutamate--homocysteine methyltransferase: APT62_06555.

Reaction sequence 6:
Step 1: ADP <=> dADP. dADP + Thioredoxin disulfide + H2O <=> Thioredoxin + ADP (R02017, EC 1.17.4.1). Catalysed by ribonucleoside-diphosphate reductase alpha chain: APT62_05750, APT62_09185; ribonucleoside-diphosphate reductase beta chain: APT62_05745, APT62_09180.
Step 2: dADP <=> dATP. ATP + dADP <=> ADP + dATP (R01137, EC 2.7.4.6). Catalysed by nucleoside-diphosphate kinase: APT62_06855.
Step 3: New starting compound: GDP <=> dGDP. dGDP + Thioredoxin disulfide + H2O <=> GDP + Thioredoxin (R02019, EC 1.17.4.1). Catalysed by ribonucleoside-diphosphate reductase alpha chain: APT62_05750, APT62_09185; ribonucleoside-diphosphate reductase beta chain: APT62_05745, APT62_09180.
Step 4: dGDP <=> dGTP. ATP + dGDP <=> ADP + dGTP (R01857, EC 2.7.4.6). Catalysed by nucleoside-diphosphate kinase: APT62_06855.
Step 5: New starting compound: CDP <=> dCDP. dCDP + Thioredoxin disulfide + H2O <=> Thioredoxin + CDP (R02024, EC 1.17.4.1). Catalysed by ribonucleoside-diphosphate reductase alpha chain: APT62_05750, APT62_09185; ribonucleoside-diphosphate reductase beta chain: APT62_05745, APT62_09180.
Step 6: dCDP <=> dCTP. ATP + dCDP <=> ADP + dCTP (R02326, EC 2.7.4.6). Catalysed by nucleoside-diphosphate kinase: APT62_06855.
Step 7: New starting compound: UDP <=> dUDP. dUDP + Thioredoxin disulfide + H2O <=> Thioredoxin + UDP (R02018, EC 1.17.4.1). Catalysed by ribonucleoside-diphosphate reductase alpha chain: APT62_05750, APT62_09185; ribonucleoside-diphosphate reductase beta chain: APT62_05745, APT62_09180.
Step 8: dUDP <=> dUTP. ATP + dUDP <=> ADP + dUTP (R02331, EC 2.7.4.6). Catalysed by nucleoside-diphosphate kinase: APT62_06855.

Reaction sequence 7:
Step 1: D-Fructose 6-phosphate <=> D-Glucosamine 6-phosphate. L-Glutamine + D-Fructose 6-phosphate <=> L-Glutamate + D-Glucosamine 6-phosphate (R00768, EC 2.6.1.16). Catalysed by glutamine---fructose-6-phosphate transaminase (isomerizing): APT62_00500.
Step 2: D-Glucosamine 6-phosphate <=> alpha-D-Glucosamine 1-phosphate. alpha-D-Glucosamine 1-phosphate <=> D-Glucosamine 6-phosphate (R02060, EC 5.4.2.10). Catalysed by phosphoglucosamine mutase: APT62_00465.
Step 3: alpha-D-Glucosamine 1-phosphate <=> N-Acetyl-alpha-D-glucosamine 1-phosphate. Acetyl-CoA + alpha-D-Glucosamine 1-phosphate <=> CoA + N-Acetyl-alpha-D-glucosamine 1-phosphate (R05332, EC 2.3.1.157). Catalysed by bifunctional UDP-N-acetylglucosamine pyrophosphorylase / glucosamine-1-phosphate N-acetyltransferase: APT62_08415.
Step 4: N-Acetyl-alpha-D-glucosamine 1-phosphate <=> UDP-N-acetyl-alpha-D-glucosamine. UTP + N-Acetyl-alpha-D-glucosamine 1-phosphate <=> Diphosphate + UDP-N-acetyl-alpha-D-glucosamine (R00416, EC 2.7.7.23). Catalysed by bifunctional UDP-N-acetylglucosamine pyrophosphorylase / glucosamine-1-phosphate N-acetyltransferase: APT62_08415.
Step 5: UDP-N-acetyl-alpha-D-glucosamine <=> UDP-N-acetyl-3-(1-carboxyvinyl)-D-glucosamine. Phosphoenolpyruvate + UDP-N-acetyl-alpha-D-glucosamine <=> UDP-N-acetyl-3-(1-carboxyvinyl)-D-glucosamine + Orthophosphate (R00660, EC 2.5.1.7). Catalysed by UDP-N-acetylglucosamine 1-carboxyvinyltransferase: APT62_04615, APT62_08640.
Step 6: UDP-N-acetyl-3-(1-carboxyvinyl)-D-glucosamine <=> UDP-N-acetylmuramate. UDP-N-acetylmuramate + NAD+ <=> UDP-N-acetyl-3-(1-carboxyvinyl)-D-glucosamine + NADH + H+ (R03191, EC 1.3.1.98). Catalysed by UDP-N-acetylmuramate dehydrogenase: murB (APT62_03850). Alternatively: UDP-N-acetylmuramate + NADP+ <=> UDP-N-acetyl-3-(1-carboxyvinyl)-D-glucosamine + NADPH + H+ (R03192, EC 1.3.1.98). Catalysed by UDP-N-acetylmuramate dehydrogenase: murB.

Reaction sequence 8:
Step 1: Chorismate <=> Anthranilate. Chorismate + Ammonia <=> Anthranilate + Pyruvate + H2O (R00985, EC 4.1.3.27). Catalysed by anthranilate synthase component I: APT62_01685; anthranilate synthase component II: APT62_01690. Alternatively: Chorismate + L-Glutamine <=> Anthranilate + Pyruvate + L-Glutamate (R00986, EC 4.1.3.27). Catalysed by anthranilate synthase component I: APT62_01685; anthranilate synthase component II: APT62_01690.
Step 2: Anthranilate <=> N-(5-Phospho-D-ribosyl)anthranilate. N-(5-Phospho-D-ribosyl)anthranilate + Diphosphate <=> Anthranilate + 5-Phospho-alpha-D-ribose 1-diphosphate (R01073, EC 2.4.2.18). Catalysed by anthranilate phosphoribosyltransferase: APT62_01695.
Step 3: N-(5-Phospho-D-ribosyl)anthranilate <=> 1-(2-Carboxyphenylamino)-1-deoxy-D-ribulose 5-phosphate (R03509, EC 5.3.1.24). Catalysed by phosphoribosylanthranilate isomerase: APT62_01705.
Step 4: 1-(2-Carboxyphenylamino)-1-deoxy-D-ribulose 5-phosphate <=> Indoleglycerol phosphate. 1-(2-Carboxyphenylamino)-1-deoxy-D-ribulose 5-phosphate <=> Indoleglycerol phosphate + CO2 + H2O (R03508, EC 4.1.1.48). Catalysed by indole-3-glycerol phosphate synthase: APT62_01700.
Step 5: Indoleglycerol phosphate <=> L-Tryptophan. L-Serine + Indoleglycerol phosphate <=> L-Tryptophan + D-Glyceraldehyde 3-phosphate + H2O (R02722, EC 4.2.1.20). Catalysed by tryptophan synthase alpha chain: APT62_01715; tryptophan synthase beta chain: APT62_01710.

Reaction sequence 9:
Step 1: UDP <=> dUDP. Reaction R02018 (APT62_05750, APT62_09185, APT62_05745, APT62_09180), as in step 7 of reaction sequence 6.
Step 2: dUDP <=> dUTP. Reaction R02331 (APT62_06855), as in step 8 of reaction sequence 6.
Step 3: dUTP <=> dUMP. dUTP + H2O <=> dUMP + Diphosphate (R02100, EC 3.6.1.23). Catalysed by dUTP diphosphatase: APT62_09215.
Step 4: dUMP <=> dTMP. dUMP + 5,10-Methylenetetrahydrofolate <=> Dihydrofolate + dTMP (R02101, EC 2.1.1.45). Catalysed by thymidylate synthase: APT62_04700.
Step 5: dTMP <=> dTDP. ATP + dTMP <=> ADP + dTDP (R02094, EC 2.7.4.9). Catalysed by dTMP kinase: APT62_08860.
Step 6: dTDP <=> dTTP. ATP + dTDP <=> ADP + dTTP (R02093, EC 2.7.4.6). Catalysed by nucleoside-diphosphate kinase: APT62_06855.

Reaction sequence 10:
Step 1: L-Glutamate <=> N-Acetyl-L-glutamate. Acetyl-CoA + L-Glutamate <=> CoA + N-Acetyl-L-glutamate (R00259, EC 2.3.1.1). Catalysed by glutamate N-acetyltransferase / amino-acid N-acetyltransferase: APT62_05660.
Step 2: N-Acetyl-L-glutamate <=> N-Acetyl-L-glutamate 5-phosphate. ATP + N-Acetyl-L-glutamate <=> ADP + N-Acetyl-L-glutamate 5-phosphate (R02649, EC 2.7.2.8). Catalysed by acetylglutamate kinase: APT62_05675.
Step 3: N-Acetyl-L-glutamate 5-phosphate <=> N-Acetyl-L-glutamate 5-semialdehyde. N-Acetyl-L-glutamate 5-semialdehyde + Orthophosphate + NADP+ <=> N-Acetyl-L-glutamate 5-phosphate + NADPH + H+ (R03443, EC 1.2.1.38). Catalysed by N-acetyl-gamma-glutamyl-phosphate reductase: APT62_05665.
Step 4: N-Acetyl-L-glutamate 5-semialdehyde <=> N-Acetylornithine. N-Acetylornithine + 2-Oxoglutarate <=> N-Acetyl-L-glutamate 5-semialdehyde + L-Glutamate (R02283, EC 2.6.1.11). Catalysed by acetylornithine/N-succinyldiaminopimelate aminotransferase: APT62_05655.
Step 5: N-Acetylornithine <=> L-Ornithine. N-Acetylornithine + L-Glutamate <=> L-Ornithine + N-Acetyl-L-glutamate (R02282, EC 2.3.1.35). Catalysed by glutamate N-acetyltransferase / amino-acid N-acetyltransferase: APT62_05660.

Reaction sequence 11:
Step 1: IMP <=> Xanthosine 5'-phosphate. IMP + NAD+ + H2O <=> Xanthosine 5'-phosphate + NADH + H+ (R01130, EC 1.1.1.205). Catalysed by IMP dehydrogenase: APT62_00205.
Step 2: Xanthosine 5'-phosphate <=> GMP. ATP + Xanthosine 5'-phosphate + Ammonia <=> AMP + Diphosphate + GMP (R01230, EC 6.3.5.2). Catalysed by GMP synthase (glutamine-hydrolysing): APT62_03960. Alternatively: ATP + Xanthosine 5'-phosphate + L-Glutamine + H2O <=> AMP + Diphosphate + GMP + L-Glutamate (R01231, EC 6.3.5.2). Catalysed by GMP synthase (glutamine-hydrolysing): APT62_03960.
Step 3: GMP <=> GDP. ATP + GMP <=> ADP + GDP (R00332, EC 2.7.4.8). Catalysed by guanylate kinase: APT62_02840.
Step 4: GDP <=> GTP. ATP + GDP <=> ADP + GTP (R00330, EC 2.7.4.6). Catalysed by nucleoside-diphosphate kinase: APT62_06855.

Reaction sequence 12:
Step 1: UMP <=> UDP. ATP + UMP <=> ADP + UDP (R00158, EC 2.7.4.22). Catalysed by uridylate kinase: pyrH (APT62_05545).
Step 2: UDP <=> UTP. ATP + UDP <=> ADP + UTP (R00156, EC 2.7.4.6). Catalysed by nucleoside-diphosphate kinase: APT62_06855.
Step 3: UTP <=> CTP. ATP + UTP + Ammonia <=> ADP + Orthophosphate + CTP (R00571, EC 6.3.4.2). Catalysed by CTP synthase: APT62_08710. Alternatively: ATP + UTP + L-Glutamine + H2O <=> ADP + Orthophosphate + CTP + L-Glutamate (R00573, EC 6.3.4.2). Catalysed by CTP synthase: APT62_08710.
Step 4: CTP <=> CDP. ATP + CDP <=> ADP + CTP (R00570, EC 2.7.4.6). Catalysed by nucleoside-diphosphate kinase: APT62_06855.

Reaction sequence 13:
Step 1: Pantothenate <=> D-4'-Phosphopantothenate. ATP + Pantothenate <=> ADP + D-4'-Phosphopantothenate (R03018, EC 2.7.1.33). Catalysed by type I pantothenate kinase: APT62_05805.
Step 2: D-4'-Phosphopantothenate <=> (R)-4'-Phosphopantothenoyl-L-cysteine. CTP + D-4'-Phosphopantothenate + L-Cysteine <=> CMP + Diphosphate + (R)-4'-Phosphopantothenoyl-L-cysteine (R04231, EC 6.3.2.5). Catalysed by phosphopantothenoylcysteine decarboxylase / phosphopantothenate---cysteine ligase: APT62_02610.
Step 3: (R)-4'-Phosphopantothenoyl-L-cysteine <=> Pantetheine 4'-phosphate. (R)-4'-Phosphopantothenoyl-L-cysteine <=> Pantetheine 4'-phosphate + CO2 (R03269, EC 4.1.1.36). Catalysed by phosphopantothenoylcysteine decarboxylase / phosphopantothenate---cysteine ligase: APT62_02610.
Step 4: Pantetheine 4'-phosphate <=> Dephospho-CoA. ATP + Pantetheine 4'-phosphate <=> Diphosphate + Dephospho-CoA (R03035, EC 2.7.7.3). Catalysed by pantetheine-phosphate adenylyltransferase: coaD (APT62_02770).
Step 5: Dephospho-CoA <=> CoA. ATP + Dephospho-CoA <=> ADP + CoA (R00130, EC 2.7.1.24). Catalysed by dephospho-CoA kinase: APT62_07030.

Reaction sequence 14:
Step 1: IMP <=> N6-(1,2-Dicarboxyethyl)-AMP. GTP + IMP + L-Aspartate <=> GDP + Orthophosphate + N6-(1,2-Dicarboxyethyl)-AMP (R01135, EC 6.3.4.4). Catalysed by adenylosuccinate synthase: APT62_09495.
Step 2: N6-(1,2-Dicarboxyethyl)-AMP <=> AMP. N6-(1,2-Dicarboxyethyl)-AMP <=> Fumarate + AMP (R01083, EC 4.3.2.2). Catalysed by adenylosuccinate lyase: APT62_02475.
Step 3: AMP <=> ADP. ATP + AMP <=> 2 ADP (R00127, EC 2.7.4.3). Catalysed by adenylate kinase: APT62_08175.
Step 4: ADP <=> ATP. ATP + NDP <=> ADP + Nucleoside triphosphate (R00331, EC 2.7.4.6). Catalysed by nucleoside-diphosphate kinase: APT62_06855.

Reaction sequence 15:
Step 1: Tetrahydrofolate <=> 5,10-Methylenetetrahydrofolate. 5,10-Methylenetetrahydrofolate + Glycine + H2O <=> Tetrahydrofolate + L-Serine (R00945, EC 2.1.2.1). Catalysed by glycine hydroxymethyltransferase: glyA (APT62_04605).

This pathway is Metabolic pathways - Aerococcus urinaeequi.
KEGG pathway aui01100
Class: Pathway map
